Cardiolipin Biosynthesis CL(i-13:0/i-24:0/i-14:0/a-13:0) (SMP0060646, PW061596)

Organism: Homo sapiens
Category: Disease

Description
Cardiolipin (CL) is an important component of the inner mitochondrial membrane where it constitutes about 20% of the total lipid composition. It is essential for the optimal function of numerous enzymes that are involved in mitochondrial energy metabolism. (Wikipedia) Cardiolipin biosynthesis occurs mainly in the mitochondria, but there also exists an alternative synthesis route for CDP-diacylglycerol that takes place in the endoplasmic reticulum. This second route may supplement this pathway. All membrane-localized enzymes are coloured dark green in the image. First, dihydroxyacetone phosphate (or glycerone phosphate) from glycolysis is used by the cytosolic enzyme glycerol-3-phosphate dehydrogenase [NAD(+)] to synthesize sn-glycerol 3-phosphate. Second, the mitochondrial outer membrane enzyme glycerol-3-phosphate acyltransferase esterifies an acyl-group to the sn-1 position of sn-glycerol 3-phosphate to form 1-acyl-sn-glycerol 3-phosphate (lysophosphatidic acid or LPA). Third, the enzyme 1-acyl-sn-glycerol-3-phosphate acyltransferase converts LPA into phosphatidic acid (PA or 1,2-diacyl-sn-glycerol 3-phosphate) by esterifying an acyl-group to the sn-2 position of the glycerol backbone. PA is then transferred to the inner mitochondrial membrane to continue cardiolipin synthesis. Fourth, magnesium-dependent phosphatidate cytidylyltransferase catalyzes the conversion of PA into CDP-diacylglycerol. Fifth, CDP-diacylglycerol--glycerol-3-phosphate 3-phosphatidyltransferase synthesizes phosphatidylglycerophosphate (PGP). Sixth, phosphatidylglycerophosphatase and protein-tyrosine phosphatase dephosphorylates PGP to form phosphatidylglycerol (PG). Last, cardiolipin synthase catalyzes the synthesis of cardiolipin by transferring a phosphatidyl group from a second CDP-diacylglycerol to PG. It requires a divalent metal cation cofactor. Newly synthesized cardiolipins undergo remodeling, a process carried out by the enzyme tafazzin. A mutated tafazzin gene disrupts this post-synthetic remodeling and causes Barth syndrome (BTHS), an X-linked human disease (PMID: 16973164). BTHS patients seem to lack acyl specificity and consequently, many potential cardiolipin species can exist (PMID: 16226238).

Steps
1. NADH + Dihydroxyacetone phosphate + Hydrogen Ion => NAD + Glycerol 3-phosphate; enzyme: Glycerol-3-phosphate dehydrogenase [NAD(+)], cytoplasmic (GPD1)
2. Isotridecanoyl-CoA + Glycerol 3-phosphate => Coenzyme A + LPA(i-13:0/0:0); enzyme: Glycerol-3-phosphate acyltransferase 1, mitochondrial (GPAM)
3. Isotetracosanoyl-CoA + LPA(i-13:0/0:0) => Coenzyme A + PA(i-13:0/i-24:0); enzyme: 1-acyl-sn-glycerol-3-phosphate acyltransferase epsilon (AGPAT5)
4. Cytidine triphosphate + PA(i-13:0/i-24:0) => CDP-DG(i-13:0/i-24:0) + Pyrophosphate; enzyme: Phosphatidate cytidylyltransferase 2 (CDS2); EC 2.7.7.41
5. CDP-DG(i-13:0/i-24:0) + Glycerol 3-phosphate => Cytidine monophosphate + PGP(i-13:0/i-24:0); enzyme: CDP-diacylglycerol--glycerol-3-phosphate 3-phosphatidyltransferase, mitochondrial (PGS1); EC 2.7.8.5
6. Water + PGP(i-13:0/i-24:0) => PG(i-13:0/i-24:0) + Phosphate; enzyme: Phosphatidylglycerophosphatase and protein-tyrosine phosphatase 1 (PTPMT1)
7. CDP-DG(i-14:0/a-13:0) + PG(i-13:0/i-24:0) => Cytidine monophosphate + CL(i-13:0/i-24:0/i-14:0/a-13:0); enzyme: Cardiolipin synthase (CRLS1)

Linked pathways
Glycolysis via Dihydroxyacetone phosphate

Proteins
Phosphatidate cytidylyltransferase 2 (CDS2, O95674); Cardiolipin synthase (CRLS1, Q9UJA2); CDP-diacylglycerol--glycerol-3-phosphate 3-phosphatidyltransferase, mitochondrial (PGS1, Q32NB8); Glycerol-3-phosphate acyltransferase 1, mitochondrial (GPAM, Q9HCL2); Glycerol-3-phosphate dehydrogenase [NAD(+)], cytoplasmic (GPD1, P21695); Phosphatidylglycerophosphatase and protein-tyrosine phosphatase 1 (PTPMT1, Q8WUK0); 1-acyl-sn-glycerol-3-phosphate acyltransferase epsilon (AGPAT5, Q9NUQ2)

Metabolites
CDP-DG(i-13:0/i-24:0); CDP-DG(i-14:0/a-13:0); CL(i-13:0/i-24:0/i-14:0/a-13:0); Coenzyme A; Cytidine monophosphate; Cytidine triphosphate; Dihydroxyacetone phosphate; Glycerol 3-phosphate; Hydrogen Ion; Isotetracosanoyl-CoA; Isotridecanoyl-CoA; LPA(i-13:0/0:0); NAD; NADH; PA(i-13:0/i-24:0); PG(i-13:0/i-24:0); PGP(i-13:0/i-24:0); Phosphate; Pyrophosphate; Water

References
PMID 16678169, PMID 21173190, PMID 22409430, PMID 18238778, PMID 16460752, PMID 24549054, PMID 7772607, PMID 14702039, PMID 17974005